Metabolic pathways - Pseudomonas aeruginosa RP73 (part 5 of 10)
KEGG pathway prp01100
Organism: Pseudomonas aeruginosa RP73 (Prokaryotes > Bacteria > other Gammaproteobacteria > Pseudomonas)
Projected from a reference pathway through KEGG orthologs, so not all of it need apply to this organism.

[Tyrosine biosynthesis, chorismate => arogenate => tyrosine (module M00040, complete in this genome)]
3) L-Arogenate <=> L-Tyrosine. L-Arogenate + NAD+ <=> L-Tyrosine + CO2 + NADH + H+ (R00732, EC 1.3.1.43). Catalysed by cyclohexadieny/prephenate dehydrogenase / 3-phosphoshikimate 1-carboxyvinyltransferase: M062_16900.

[Proline biosynthesis, glutamate => proline (module M00015, complete in this genome)]
1) L-Glutamate <=> L-Glutamyl 5-phosphate. ATP + L-Glutamate <=> ADP + L-Glutamyl 5-phosphate (R00239, EC 2.7.2.11). Catalysed by glutamate 5-kinase: M062_24035.
2) L-Glutamyl 5-phosphate <=> L-Glutamate 5-semialdehyde. L-Glutamate 5-semialdehyde + Orthophosphate + NADP+ <=> L-Glutamyl 5-phosphate + NADPH + H+ (R03313, EC 1.2.1.41). Catalysed by glutamate-5-semialdehyde dehydrogenase: proA (M062_21160).
3) L-Glutamate 5-semialdehyde <=> (S)-1-Pyrroline-5-carboxylate. L-Glutamate 5-semialdehyde <=> (S)-1-Pyrroline-5-carboxylate + H2O (R03314). Non-enzymatic.
4) (S)-1-Pyrroline-5-carboxylate <=> L-Proline. L-Proline + NADP+ <=> (S)-1-Pyrroline-5-carboxylate + NADPH + H+ (R01251, EC 1.5.1.2). Catalysed by pyrroline-5-carboxylate reductase: M062_01975.

[UDP-Glc biosynthesis, Glc => UDP-Glc (module M00549, complete in this genome)]
1) alpha-D-Glucose <=> alpha-D-Glucose 6-phosphate. ATP + alpha-D-Glucose <=> ADP + alpha-D-Glucose 6-phosphate (R01786, EC 2.7.1.2). Catalysed by glucokinase: M062_17050.
2) alpha-D-Glucose 6-phosphate <=> D-Glucose 1-phosphate. D-Glucose 1-phosphate <=> alpha-D-Glucose 6-phosphate (R00959, EC 5.4.2.2). Catalysed by phosphomannomutase / phosphoglucomutase: M062_28035.
3) D-Glucose 1-phosphate <=> UDP-glucose. UTP + D-Glucose 1-phosphate <=> Diphosphate + UDP-glucose (R00289, EC 2.7.7.9). Catalysed by UTP--glucose-1-phosphate uridylyltransferase: M062_10540.

[Betaine biosynthesis, choline => betaine (module M00555, complete in this genome)]
1) Choline <=> Betaine aldehyde. Choline + Acceptor <=> Betaine aldehyde + Reduced acceptor (R01025, EC 1.1.99.1). Catalysed by choline dehydrogenase: M062_28310.
2) Betaine aldehyde <=> Betaine. Betaine aldehyde + NAD+ + H2O <=> Betaine + NADH + 2 H+ (R02565, EC 1.2.1.8). Catalysed by betaine-aldehyde dehydrogenase: M062_28315. Alternatively: Betaine aldehyde + NADP+ + H2O <=> Betaine + NADPH + 2 H+ (R02566, EC 1.2.1.8). Catalysed by betaine-aldehyde dehydrogenase: M062_28315.

[Assimilatory nitrate reduction, nitrate => ammonia (module M00531, complete in this genome)]
1) Nitrate <=> Nitrite. Reaction R00798 (M062_20500, narH, M062_09275, M062_20485, M062_06385, M062_06380), as in step 1 of module M00529.
2) Nitrite <=> Ammonia. Ammonia + 3 NAD+ + 2 H2O <=> Nitrite + 3 NADH + 3 H+ (R00787, EC 1.7.1.4). Catalysed by nitrite reductase [NAD(P)H] small subunit: M062_09280; nitrite reductase [NAD(P)H] large subunit: M062_09285. Alternatively: Ammonia + 3 NADP+ + 2 H2O <=> Nitrite + 3 NADPH + 3 H+ (R00789, EC 1.7.1.4). Catalysed by nitrite reductase [NAD(P)H] small subunit: M062_09280; nitrite reductase [NAD(P)H] large subunit: M062_09285.

[Phosphatidylethanolamine (PE) biosynthesis, PA => PS => PE (module M00093, complete in this genome)]
1) Phosphatidate <=> CDP-diacylglycerol. CTP + Phosphatidate <=> Diphosphate + CDP-diacylglycerol (R01799, EC 2.7.7.41). Catalysed by phosphatidate cytidylyltransferase: M062_13185, M062_19315.
2) CDP-diacylglycerol <=> Phosphatidylserine. CDP-diacylglycerol + L-Serine <=> CMP + Phosphatidylserine (R01800, EC 2.7.8.8). Catalysed by CDP-diacylglycerol---serine O-phosphatidyltransferase: M062_24745.
3) Phosphatidylserine <=> Phosphatidylethanolamine. Phosphatidylserine <=> Phosphatidylethanolamine + CO2 (R02055, EC 4.1.1.65). Catalysed by phosphatidylserine decarboxylase: M062_26140.

[Arginine biosynthesis, ornithine => arginine (module M00844, complete in this genome)]
1) Carbamoyl phosphate + L-Ornithine <=> L-Citrulline. Carbamoyl phosphate + L-Ornithine <=> Orthophosphate + L-Citrulline (R01398, EC 2.1.3.3). Catalysed by ornithine carbamoyltransferase: M062_18740, M062_27275.
2) L-Citrulline + L-Aspartate <=> N-(L-Arginino)succinate. ATP + L-Citrulline + L-Aspartate <=> AMP + Diphosphate + N-(L-Arginino)succinate (R01954, EC 6.3.4.5). Catalysed by argininosuccinate synthase: M062_18680.
3) N-(L-Arginino)succinate <=> L-Arginine + Fumarate. N-(L-Arginino)succinate <=> Fumarate + L-Arginine (R01086, EC 4.3.2.1). Catalysed by argininosuccinate lyase: M062_27740.

[D-Arginine racemization, D-arginine => L-arginine (module M00947, complete in this genome)]
1) D-Arginine <=> 5-Guanidino-2-oxopentanoate. D-Arginine + Acceptor + H2O <=> 5-Guanidino-2-oxopentanoate + Ammonia + Reduced acceptor (R11018, EC 1.4.99.6). Catalysed by D-arginine dehydrogenase: M062_20425.
2) 5-Guanidino-2-oxopentanoate <=> L-Arginine. 5-Guanidino-2-oxopentanoate + NADH + H+ + Ammonia <=> L-Arginine + NAD+ + H2O (R11031, EC 1.4.1.25). Catalysed by L-arginine dehydrogenase: M062_20420. Alternatively: 5-Guanidino-2-oxopentanoate + NADPH + H+ + Ammonia <=> L-Arginine + NADP+ + H2O (R11032, EC 1.4.1.25). Catalysed by L-arginine dehydrogenase: M062_20420.

[GDP-Man biosynthesis, Fru-6P => GDP-Man (module M01000, complete in this genome)]
1) D-Fructose 6-phosphate <=> D-Mannose 6-phosphate. D-Mannose 6-phosphate <=> D-Fructose 6-phosphate (R00772, EC 5.3.1.8). Catalysed by mannose-1-phosphate guanylyltransferase / mannose-6-phosphate isomerase: M062_11680, M062_18810, M062_28725.
2) D-Mannose 6-phosphate <=> D-Mannose 1-phosphate (R01818, EC 5.4.2.8). Catalysed by phosphomannomutase / phosphoglucomutase: M062_28035.
3) D-Mannose 1-phosphate <=> GDP-mannose. GTP + D-Mannose 1-phosphate <=> Diphosphate + GDP-mannose (R00885, EC 2.7.7.13). Catalysed by mannose-1-phosphate guanylyltransferase / mannose-6-phosphate isomerase: M062_11680, M062_18810, M062_28725.

[GDP-D-Rha biosynthesis, GDP-Man => GDP-D-Rha (module M01018, complete in this genome)]
1) GDP-mannose <=> GDP-4-dehydro-6-deoxy-D-mannose. GDP-mannose <=> GDP-4-dehydro-6-deoxy-D-mannose + H2O (R00888, EC 4.2.1.47). Catalysed by GDPmannose 4,6-dehydratase: M062_28730.
2) GDP-4-dehydro-6-deoxy-D-mannose <=> GDP-6-deoxy-D-mannose. GDP-6-deoxy-D-mannose + NAD+ <=> GDP-4-dehydro-6-deoxy-D-mannose + NADH + H+ (R03397, EC 1.1.1.281). Catalysed by GDP-4-dehydro-6-deoxy-D-mannose reductase: M062_28735. Alternatively: GDP-6-deoxy-D-mannose + NADP+ <=> GDP-4-dehydro-6-deoxy-D-mannose + NADPH + H+ (R03399, EC 1.1.1.281). Catalysed by GDP-4-dehydro-6-deoxy-D-mannose reductase: M062_28735.

[Cysteine biosynthesis, serine => cysteine (module M00021, complete in this genome)]
1) L-Serine <=> O-Acetyl-L-serine. L-Serine + Acetyl-CoA <=> O-Acetyl-L-serine + CoA (R00586, EC 2.3.1.30). Catalysed by serine O-acetyltransferase: M062_20165.
2) O-Acetyl-L-serine + Hydrogen sulfide <=> L-Cysteine. O-Acetyl-L-serine + Hydrogen sulfide <=> L-Cysteine + Acetate (R00897, EC 2.5.1.47). Catalysed by cysteine synthase: M062_05780, M062_14370.

[GABA biosynthesis, eukaryotes, putrescine => GABA (module M00135, complete in this genome)]
1) Putrescine <=> N-Acetylputrescine. Reaction R01156. No gene is listed for this step.
2) N-Acetylputrescine <=> N4-Acetylaminobutanal. N-Acetylputrescine + H2O + Oxygen <=> N4-Acetylaminobutanal + Ammonia + Hydrogen peroxide (R04025, EC 1.4.3.4). Catalysed by monoamine oxidase: M062_02115.
3) N4-Acetylaminobutanal <=> 4-Acetamidobutanoate. N4-Acetylaminobutanal + NAD+ + H2O <=> 4-Acetamidobutanoate + NADH + H+ (R05050, EC 1.2.1.3). Catalysed by aldehyde dehydrogenase (NAD+): M062_25845.
4) 4-Acetamidobutanoate <=> 4-Aminobutanoate. Reaction R01987. No gene is listed for this step.

[Cysteine biosynthesis, homocysteine + serine => cysteine (module M00338, complete in this genome)]
1) L-Serine + L-Homocysteine <=> L-Cystathionine. L-Serine + L-Homocysteine <=> L-Cystathionine + H2O (R01290, EC 4.2.1.22). Catalysed by cystathionine beta-synthase: M062_02005.
2) L-Cystathionine <=> L-Cysteine. L-Cystathionine + H2O <=> L-Cysteine + Ammonia + 2-Oxobutanoate (R01001, EC 4.4.1.1). Catalysed by cystathionine gamma-lyase: M062_02010.

[Glutathione biosynthesis, glutamate => glutathione (module M00118, complete in this genome)]
1) L-Glutamate <=> gamma-L-Glutamyl-L-cysteine. ATP + L-Glutamate + L-Cysteine <=> ADP + Orthophosphate + gamma-L-Glutamyl-L-cysteine (R00894, EC 6.3.2.2). Catalysed by glutamate---cysteine ligase: M062_27435; glutamate---cysteine ligase / carboxylate-amine ligase: M062_11315.
2) gamma-L-Glutamyl-L-cysteine <=> Glutathione. ATP + gamma-L-Glutamyl-L-cysteine + Glycine <=> ADP + Orthophosphate + Glutathione (R00497, EC 6.3.2.3). Catalysed by glutathione synthase: M062_02045.

[Anthranilate degradation, anthranilate => catechol (module M00637, complete in this genome)]
1) Anthranilate <=> Catechol. Anthranilate + Oxygen + NADH + H+ <=> Catechol + Ammonia + CO2 + NAD+ (R00823, EC 1.14.12.1). Catalysed by anthranilate 1,2-dioxygenase (deaminating, decarboxylating) large subunit: M062_13060; anthranilate 1,2-dioxygenase (deaminating, decarboxylating) small subunit: M062_13065; anthranilate 1,2-dioxygenase reductase component: antC (M062_13070). Alternatively: Anthranilate + Oxygen + NADPH + H+ <=> Catechol + Ammonia + CO2 + NADP+ (R00825, EC 1.14.12.1). Catalysed by anthranilate 1,2-dioxygenase (deaminating, decarboxylating) large subunit: M062_13060; anthranilate 1,2-dioxygenase (deaminating, decarboxylating) small subunit: M062_13065; anthranilate 1,2-dioxygenase reductase component: antC.

[Phosphate acetyltransferase-acetate kinase pathway, acetyl-CoA => acetate (module M00579, complete in this genome)]
1) Acetyl-CoA <=> Acetyl phosphate. Acetyl-CoA + Orthophosphate <=> CoA + Acetyl phosphate (R00230, EC 2.3.1.8). Catalysed by phosphate acetyltransferase: M062_04060.
2) Acetyl phosphate <=> Acetate. ATP + Acetate <=> ADP + Acetyl phosphate (R00315, EC 2.7.2.1). Catalysed by acetate kinase: M062_04065.

[Proline degradation, proline => glutamate (module M00970, complete in this genome)]
1) L-Proline <=> (S)-1-Pyrroline-5-carboxylate. L-Proline + Quinone <=> (S)-1-Pyrroline-5-carboxylate + Hydroquinone (R01253, EC 1.5.5.2). Catalysed by RHH-type transcriptional regulator, proline utilization regulon repressor / proline dehydrogenase / delta 1-pyrroline-5-carboxylate dehydrogenase: M062_03800.
2) (S)-1-Pyrroline-5-carboxylate <=> L-Glutamate 5-semialdehyde. L-Glutamate 5-semialdehyde <=> (S)-1-Pyrroline-5-carboxylate + H2O (R03314). Non-enzymatic.
3) L-Glutamate 5-semialdehyde <=> L-Glutamate. L-Glutamate 5-semialdehyde + NADP+ + H2O <=> L-Glutamate + NADPH + H+ (R13148, EC 1.2.1.88). Catalysed by RHH-type transcriptional regulator, proline utilization regulon repressor / proline dehydrogenase / delta 1-pyrroline-5-carboxylate dehydrogenase: M062_03800.

[Cobalamin biosynthesis, anaerobic, uroporphyrinogen III => sirohydrochlorin => cobyrinate a,c-diamide (module M00924, partly present)]
1) Uroporphyrinogen III <=> Precorrin 2. Reaction R03194 (M062_13875, M062_02550, M062_09270, M062_27715), as in step 6 of module M00846.
2) Precorrin 2 <=> Sirohydrochlorin. Reaction R03947 (M062_13875), as in step 7 of module M00846.
3) Sirohydrochlorin <=> Cobalt-sirohydrochlorin. Reaction R05807. No gene is listed for this step.
4) Cobalt-sirohydrochlorin <=> Cobalt-factor III. Cobalt-sirohydrochlorin + S-Adenosyl-L-methionine <=> Cobalt-factor III + S-Adenosyl-L-homocysteine (R05808, EC 2.1.1.151). Catalysed by precorrin-2/cobalt-factor-2 C20-methyltransferase: M062_15550.
5) Cobalt-factor III <=> Cobalt-precorrin 4. S-Adenosyl-L-methionine + Cobalt-factor III + Reduced acceptor <=> S-Adenosyl-L-homocysteine + Cobalt-precorrin 4 + Acceptor (R11580, EC 2.1.1.272). Catalysed by cobalt-precorrin 5A hydrolase / cobalt-factor III methyltransferase / precorrin-3B C17-methyltransferase: M062_15545.
6) Cobalt-precorrin 4 <=> Cobalt-precorrin 5A. Cobalt-precorrin 4 + S-Adenosyl-L-methionine <=> Cobalt-precorrin 5A + S-Adenosyl-L-homocysteine (R05810, EC 2.1.1.271). Catalysed by precorrin-4/cobalt-precorrin-4 C11-methyltransferase: M062_15785.
7) Cobalt-precorrin 5A <=> Cobalt-precorrin 5B. Cobalt-precorrin 5A + H2O <=> Cobalt-precorrin 5B + Acetaldehyde (R07772, EC 3.7.1.12). Catalysed by cobalt-precorrin 5A hydrolase: M062_15780; cobalt-precorrin 5A hydrolase / cobalt-factor III methyltransferase / precorrin-3B C17-methyltransferase: M062_15545.
8) Cobalt-precorrin 5B <=> Cobalt-precorrin 6. Cobalt-precorrin 5B + S-Adenosyl-L-methionine <=> Cobalt-precorrin 6 + S-Adenosyl-L-homocysteine (R07773, EC 2.1.1.195). Catalysed by cobalt-precorrin-5B (C1)-methyltransferase: M062_15570.
9) Cobalt-precorrin 6 <=> Cobalt-dihydro-precorrin 6. Cobalt-precorrin 6 + NADH + H+ <=> Cobalt-dihydro-precorrin 6 + NAD+ (R05812, EC 1.3.1.106). Catalysed by precorrin-6A/cobalt-precorrin-6A reductase: M062_15575.
10) Cobalt-dihydro-precorrin 6 <=> Cobalt-precorrin 7. Cobalt-dihydro-precorrin 6 + S-Adenosyl-L-methionine <=> Cobalt-precorrin 7 + S-Adenosyl-L-homocysteine + CO2 (R07774, EC 2.1.1.196). Catalysed by precorrin-6B C5,15-methyltransferase / cobalt-precorrin-6B C5,C15-methyltransferase: M062_15565.
11) Cobalt-precorrin 7 <=> Cobalt-precorrin 8. Cobalt-precorrin 7 + S-Adenosyl-L-methionine <=> Cobalt-precorrin 8 + S-Adenosyl-L-homocysteine (R07775, EC 2.1.1.289). Catalysed by precorrin-6B C5,15-methyltransferase / cobalt-precorrin-6B C5,C15-methyltransferase: M062_15565.
12) Cobalt-precorrin 8 <=> Cobyrinate (R05814, EC 5.4.99.60). Catalysed by precorrin-8X/cobalt-precorrin-8 methylmutase: cobH (M062_15555).
13) Cobyrinate <=> Cob(II)yrinate a,c diamide. Cobyrinate + 2 L-Glutamine + 2 ATP + 2 H2O <=> Cob(II)yrinate a,c diamide + 2 L-Glutamate + 2 ADP + 2 Orthophosphate (R05815, EC 6.3.5.11). Catalysed by cobyrinic acid a,c-diamide synthase: M062_06930.

[Pentose phosphate pathway (Pentose phosphate cycle) (module M00004, partly present)]
1) beta-D-Glucose 6-phosphate <=> D-Glucono-1,5-lactone 6-phosphate. Reaction R02736 (M062_16995, M062_28655), as in step 1 of module M00008. Alternatively: beta-D-Glucose 6-phosphate + NAD+ <=> D-Glucono-1,5-lactone 6-phosphate + NADH + H+ (R10907, EC 1.1.1.363). Catalysed by glucose-6-phosphate 1-dehydrogenase: M062_16995, M062_28655.
2) D-Glucono-1,5-lactone 6-phosphate <=> 6-Phospho-D-gluconate. Reaction R02035 (M062_16990, M062_22150), as in step 2 of module M00008.
3) 6-Phospho-D-gluconate <=> D-Ribulose 5-phosphate. Reaction R01528 or R10221. No gene is listed for this step.
4) D-Ribulose 5-phosphate <=> D-Xylulose 5-phosphate. Reaction R01529 (M062_03050), as in step 4 of module M00007.
5) From the product of step 3: D-Ribulose 5-phosphate <=> D-Ribose 5-phosphate. Reaction R01056 (M062_01645), as in step 5 of module M00007.
6) D-Ribose 5-phosphate + D-Xylulose 5-phosphate <=> Sedoheptulose 7-phosphate + D-Glyceraldehyde 3-phosphate. Reaction R01641 (M062_02750), as in step 3 of module M00007.
7) Sedoheptulose 7-phosphate + D-Glyceraldehyde 3-phosphate <=> D-Erythrose 4-phosphate + D-Fructose 6-phosphate. Reaction R08575 (M062_14955), as in step 2 of module M00007.
8) D-Erythrose 4-phosphate + D-Xylulose 5-phosphate <=> D-Fructose 6-phosphate + D-Glyceraldehyde 3-phosphate. Reaction R01067 (M062_02750), as in step 1 of module M00007.
9) D-Fructose 6-phosphate <=> alpha-D-Glucose 6-phosphate. alpha-D-Glucose 6-phosphate <=> D-Fructose 6-phosphate (R13199, EC 5.3.1.9). Catalysed by glucose-6-phosphate isomerase: M062_24945.
10) alpha-D-Glucose 6-phosphate <=> beta-D-Glucose 6-phosphate (R02739, EC 5.1.3.15, 5.3.1.9). Catalysed by glucose-6-phosphate 1-epimerase: M062_28565; glucose-6-phosphate isomerase: M062_24945.

[Cobalamin biosynthesis, aerobic, uroporphyrinogen III => precorrin 2 => cobyrinate a,c-diamide (module M00925, partly present)]
1) Uroporphyrinogen III <=> Precorrin 2. Reaction R03194 (M062_13875, M062_02550, M062_09270, M062_27715), as in step 6 of module M00846.
2) Precorrin 2 <=> Precorrin 3A. S-Adenosyl-L-methionine + Precorrin 2 <=> S-Adenosyl-L-homocysteine + Precorrin 3A + H+ (R03948, EC 2.1.1.130). Catalysed by precorrin-2/cobalt-factor-2 C20-methyltransferase: M062_15550.
3) Precorrin 3A <=> Precorrin 3B. Precorrin 3A + Oxygen + NADH + H+ <=> Precorrin 3B + NAD+ + H2O (R05217, EC 1.14.13.83). Catalysed by precorrin-3B synthase: M062_15560.
4) Precorrin 3B <=> Precorrin 4. S-Adenosyl-L-methionine + Precorrin 3B <=> S-Adenosyl-L-homocysteine + Precorrin 4 (R05180, EC 2.1.1.131). Catalysed by cobalt-precorrin 5A hydrolase / cobalt-factor III methyltransferase / precorrin-3B C17-methyltransferase: M062_15545.
5) Precorrin 4 <=> Precorrin 5. S-Adenosyl-L-methionine + Precorrin 4 <=> S-Adenosyl-L-homocysteine + Precorrin 5 (R05181, EC 2.1.1.133). Catalysed by precorrin-4/cobalt-precorrin-4 C11-methyltransferase: M062_15785.
6) Precorrin 5 <=> Precorrin 6X. Reaction R05219. No gene is listed for this step.
7) Precorrin 6X <=> Precorrin 6Y. Precorrin 6Y + NADP+ <=> Precorrin 6X + NADPH + H+ (R05150, EC 1.3.1.54). Catalysed by precorrin-6A/cobalt-precorrin-6A reductase: M062_15575.
8) Precorrin 6Y <=> Precorrin 8X. 2 S-Adenosyl-L-methionine + Precorrin 6Y <=> 2 S-Adenosyl-L-homocysteine + Precorrin 8X + CO2 (R05149, EC 2.1.1.132). Catalysed by precorrin-6B C5,15-methyltransferase / cobalt-precorrin-6B C5,C15-methyltransferase: M062_15565.
9) Precorrin 8X <=> Hydrogenobyrinate (R05177, EC 5.4.99.61). Catalysed by precorrin-8X/cobalt-precorrin-8 methylmutase: cobH.
10) Hydrogenobyrinate <=> Hydrogenobyrinate a,c diamide. Hydrogenobyrinate + 2 L-Glutamine + 2 ATP + 2 H2O <=> Hydrogenobyrinate a,c diamide + 2 Orthophosphate + 2 L-Glutamate + 2 ADP (R05224, EC 6.3.5.9). Catalysed by cobyrinic acid a,c-diamide synthase: M062_06930.
11) Hydrogenobyrinate a,c diamide <=> Cob(II)yrinate a,c diamide. Hydrogenobyrinate a,c diamide + Cobalt ion + ATP + H2O <=> Cob(II)yrinate a,c diamide + Orthophosphate + ADP + H+ (R05227, EC 6.6.1.2). Catalysed by cobaltochelatase CobN: M062_10040, M062_15760.

[KDO2-lipid A biosynthesis, Raetz pathway, LpxL-LpxM type (module M00060, partly present)]
1) UDP-N-acetyl-alpha-D-glucosamine <=> UDP-3-O-(3-hydroxytetradecanoyl)-N-acetylglucosamine. (3R)-3-Hydroxytetradecanoyl-[acyl-carrier protein] + UDP-N-acetyl-alpha-D-glucosamine <=> Acyl-carrier protein + UDP-3-O-(3-hydroxytetradecanoyl)-N-acetylglucosamine (R04567, EC 2.3.1.129). Catalysed by UDP-N-acetylglucosamine acyltransferase: M062_19280.
2) UDP-3-O-(3-hydroxytetradecanoyl)-N-acetylglucosamine <=> UDP-3-O-(3-hydroxytetradecanoyl)-D-glucosamine. UDP-3-O-(3-hydroxytetradecanoyl)-N-acetylglucosamine + H2O <=> UDP-3-O-(3-hydroxytetradecanoyl)-D-glucosamine + Acetate (R04587, EC 3.5.1.108). Catalysed by UDP-3-O-[3-hydroxymyristoyl] N-acetylglucosamine deacetylase: lpxC (M062_23215).
3) UDP-3-O-(3-hydroxytetradecanoyl)-D-glucosamine <=> UDP-2,3-bis(3-hydroxytetradecanoyl)glucosamine. UDP-3-O-(3-hydroxytetradecanoyl)-D-glucosamine + (3R)-3-Hydroxytetradecanoyl-[acyl-carrier protein] <=> UDP-2,3-bis(3-hydroxytetradecanoyl)glucosamine + Acyl-carrier protein (R04550, EC 2.3.1.191). Catalysed by UDP-3-O-[3-hydroxymyristoyl] glucosamine N-acyltransferase: M062_19290.
4) UDP-2,3-bis(3-hydroxytetradecanoyl)glucosamine <=> Lipid X. UDP-2,3-bis(3-hydroxytetradecanoyl)glucosamine + H2O <=> UMP + Lipid X (R04549, EC 3.6.1.54). Catalysed by UDP-2,3-diacylglucosamine hydrolase: M062_09345.
5) UDP-2,3-bis(3-hydroxytetradecanoyl)glucosamine + Lipid X <=> Lipid A disaccharide. UDP-2,3-bis(3-hydroxytetradecanoyl)glucosamine + Lipid X <=> UDP + Lipid A disaccharide (R04606, EC 2.4.1.182). Catalysed by lipid-A-disaccharide synthase: M062_19275.
6) Lipid A disaccharide <=> 2,3,2'3'-Tetrakis(3-hydroxytetradecanoyl)-D-glucosaminyl-1,6-beta-D-glucosamine 1,4'-bisphosphate. ATP + Lipid A disaccharide <=> ADP + 2,3,2'3'-Tetrakis(3-hydroxytetradecanoyl)-D-glucosaminyl-1,6-beta-D-glucosamine 1,4'-bisphosphate (R04657, EC 2.7.1.130). Catalysed by tetraacyldisaccharide 4'-kinase: M062_15950.
7) 2,3,2'3'-Tetrakis(3-hydroxytetradecanoyl)-D-glucosaminyl-1,6-beta-D-glucosamine 1,4'-bisphosphate <=> 3-Deoxy-D-manno-octulosonyl-lipid IV(A). 2,3,2'3'-Tetrakis(3-hydroxytetradecanoyl)-D-glucosaminyl-1,6-beta-D-glucosamine 1,4'-bisphosphate + CMP-3-deoxy-D-manno-octulosonate <=> 3-Deoxy-D-manno-octulosonyl-lipid IV(A) + CMP (R04658, EC 2.4.99.12). Catalysed by 3-deoxy-D-manno-octulosonic-acid transferase: M062_26300.
8) 3-Deoxy-D-manno-octulosonyl-lipid IV(A) <=> KDO2-lipid IVA. 3-Deoxy-D-manno-octulosonyl-lipid IV(A) + CMP-3-deoxy-D-manno-octulosonate <=> KDO2-lipid IVA + CMP (R05074, EC 2.4.99.13). Catalysed by 3-deoxy-D-manno-octulosonic-acid transferase: M062_26300.
9) KDO2-lipid IVA <=> Lauroyl-KDO2-lipid IV(A). Dodecanoyl-[acyl-carrier protein] + KDO2-lipid IVA <=> Lauroyl-KDO2-lipid IV(A) + Acyl-carrier protein (R05146, EC 2.3.1.241). Catalysed by Kdo2-lipid IVA lauroyltransferase/acyltransferase: M062_00050, M062_17300.
10) Lauroyl-KDO2-lipid IV(A) <=> KDO2-lipid A. Reaction R05075. No gene is listed for this step.

[Reductive citrate cycle (Arnon-Buchanan cycle) (module M00173, partly present)]
1) Acetyl-CoA <=> Pyruvate. Reaction R01196 or R10866. No gene is listed for this step.
2) Pyruvate <=> Phosphoenolpyruvate. ATP + Pyruvate + H2O <=> AMP + Phosphoenolpyruvate + Orthophosphate (R00199, EC 2.7.9.2). Catalysed by pyruvate, water dikinase: M062_09230.
3) Phosphoenolpyruvate <=> Oxaloacetate. Orthophosphate + Oxaloacetate <=> H2O + Phosphoenolpyruvate + CO2 (R00345, EC 4.1.1.31). Catalysed by phosphoenolpyruvate carboxylase: M062_19495.
- Alternative to steps 2-3: Pyruvate <=> Oxaloacetate. ATP + Pyruvate + HCO3- <=> ADP + Orthophosphate + Oxaloacetate (R00344, EC 6.4.1.1). Catalysed by pyruvate carboxylase subunit A: M062_28635; pyruvate carboxylase subunit B: M062_28630.
4) Oxaloacetate <=> (S)-Malate. Reaction R00342. No gene is listed for this step.
5) (S)-Malate <=> Fumarate. Reaction R01082 (M062_22840, fumC, M062_23535), as in step 9 of module M00009.
6) Fumarate <=> Succinate. Reaction R02164 (sdhA, sdhB, M062_08440, M062_08445), as in step 8 of module M00009.
7) Succinate <=> Succinyl-CoA. Reaction R00405 (M062_08480, sucC), as in step 7 of module M00009.
8) Succinyl-CoA <=> 2-Oxoglutarate. Reaction R01197. No gene is listed for this step.
9) 2-Oxoglutarate <=> Isocitrate. Reaction R00267 (M062_13935, M062_13940), as in step 3 of module M00009.
10) Isocitrate <=> cis-Aconitate. Reaction R01900 (M062_08340, M062_09315), as in step 2 of module M00009.
11) cis-Aconitate <=> Citrate. Reaction R01325 (M062_08340, M062_09315), as in step 2 of module M00009.
12) Citrate <=> (3S)-Citryl-CoA. Reaction R01322. No gene is listed for this step.
13) (3S)-Citryl-CoA <=> Oxaloacetate + Acetyl-CoA. Reaction R00354. No gene is listed for this step.

[Methionine salvage pathway (module M00034, partly present)]
1) L-Methionine <=> S-Adenosyl-L-methionine. Orthophosphate + Diphosphate + S-Adenosyl-L-methionine <=> ATP + L-Methionine + H2O (R00177, EC 2.5.1.6). Catalysed by S-adenosylmethionine synthetase: M062_02740.
2) S-Adenosyl-L-methionine <=> S-Adenosylmethioninamine. S-Adenosyl-L-methionine + H+ <=> S-Adenosylmethioninamine + CO2 (R00178, EC 4.1.1.50). Catalysed by S-adenosylmethionine decarboxylase: M062_03185, M062_25160.
3) S-Adenosylmethioninamine <=> 5'-Methylthioadenosine. S-Adenosylmethioninamine + Putrescine <=> 5'-Methylthioadenosine + Spermidine (R01920, EC 2.5.1.16). Catalysed by spermidine synthase: M062_08975, M062_25165.
4) 5'-Methylthioadenosine <=> 5-Methylthio-D-ribose. Reaction R01401. No gene is listed for this step.
5) 5-Methylthio-D-ribose <=> S-Methyl-5-thio-D-ribose 1-phosphate. Reaction R04143. No gene is listed for this step.
- Alternative to steps 4-5: 5'-Methylthioadenosine <=> S-Methyl-5-thio-D-ribose 1-phosphate. 5'-Methylthioadenosine + Orthophosphate <=> Adenine + S-Methyl-5-thio-D-ribose 1-phosphate (R01402, EC 2.4.2.28). Catalysed by purine-nucleoside/S-methyl-5'-thioadenosine phosphorylase / adenosine deaminase: M062_07865, M062_23920.
6) S-Methyl-5-thio-D-ribose 1-phosphate <=> S-Methyl-5-thio-D-ribulose 1-phosphate (R04420, EC 5.3.1.23). Catalysed by methylthioribose-1-phosphate isomerase: M062_16925.
7) S-Methyl-5-thio-D-ribulose 1-phosphate <=> 2,3-Diketo-5-methylthiopentyl-1-phosphate. S-Methyl-5-thio-D-ribulose 1-phosphate <=> 2,3-Diketo-5-methylthiopentyl-1-phosphate + H2O (R07392, EC 4.2.1.109). Catalysed by methylthioribulose-1-phosphate dehydratase: M062_08950.
8) 2,3-Diketo-5-methylthiopentyl-1-phosphate <=> 2-Hydroxy-3-keto-5-methylthiopentenyl-1-phosphate. Reaction R07393. No gene is listed for this step.
9) 2-Hydroxy-3-keto-5-methylthiopentenyl-1-phosphate <=> 1,2-Dihydroxy-5-(methylthio)pent-1-en-3-one. Reaction R07394. No gene is listed for this step.
10) 1,2-Dihydroxy-5-(methylthio)pent-1-en-3-one <=> 4-Methylthio-2-oxobutanoic acid. 1,2-Dihydroxy-5-(methylthio)pent-1-en-3-one + Oxygen <=> 4-Methylthio-2-oxobutanoic acid + Formate (R07364, EC 1.13.11.54). Catalysed by 1,2-dihydroxy-3-keto-5-methylthiopentene dioxygenase: M062_08955.
11) 4-Methylthio-2-oxobutanoic acid <=> L-Methionine. 4-Methylthio-2-oxobutanoic acid + L-Glutamate <=> L-Methionine + 2-Oxoglutarate (R07396, EC 2.6.1.57). Catalysed by aromatic-amino-acid transaminase: M062_16790.

[Methionine biosynthesis, aspartate => homoserine => methionine (module M00017, partly present)]
1) L-Aspartate <=> 4-Phospho-L-aspartate. Reaction R00480 (M062_04410), as in step 1 of module M00016.
2) 4-Phospho-L-aspartate <=> L-Aspartate 4-semialdehyde. Reaction R02291 (M062_16660), as in step 2 of module M00016.
3) L-Aspartate 4-semialdehyde <=> L-Homoserine. Reaction R01773 (M062_19755), as in step 3 of module M00018. Alternatively: Reaction R01775 (M062_19755), as in step 3 of module M00018.
4) L-Homoserine <=> O-Succinyl-L-homoserine. Succinyl-CoA + L-Homoserine <=> CoA + O-Succinyl-L-homoserine (R01777, EC 2.3.1.46). Catalysed by homoserine O-acetyltransferase/O-succinyltransferase: metX (M062_01955).
5) O-Succinyl-L-homoserine <=> L-Cystathionine. Reaction R03260. No gene is listed for this step.
6) From the product of step 3: L-Homoserine <=> O-Phospho-L-homoserine. Reaction R01771 (thrH, M062_28940), as in step 4 of module M00018.
7) O-Phospho-L-homoserine <=> L-Cystathionine. Reaction R13363. No gene is listed for this step.
8) L-Cystathionine <=> L-Homocysteine. Reaction R01286. No gene is listed for this step.
9) L-Homocysteine <=> L-Methionine. 5-Methyltetrahydrofolate + L-Homocysteine <=> Tetrahydrofolate + L-Methionine (R00946, EC 2.1.1.13). Catalysed by 5-methyltetrahydrofolate--homocysteine methyltransferase: metH (M062_09640). Alternatively: 5-Methyltetrahydropteroyltri-L-glutamate + L-Homocysteine <=> Tetrahydropteroyltri-L-glutamate + L-Methionine (R04405, EC 2.1.1.14). Catalysed by 5-methyltetrahydropteroyltriglutamate--homocysteine methyltransferase: M062_10060.

[C5 isoprenoid biosynthesis, non-mevalonate pathway (module M00096, partly present)]
1) D-Glyceraldehyde 3-phosphate + Pyruvate <=> 1-Deoxy-D-xylulose 5-phosphate. Pyruvate + D-Glyceraldehyde 3-phosphate <=> 1-Deoxy-D-xylulose 5-phosphate + CO2 (R05636, EC 2.2.1.7). Catalysed by 1-deoxy-D-xylulose-5-phosphate synthase: M062_21340.
2) 1-Deoxy-D-xylulose 5-phosphate <=> 2-C-Methyl-D-erythritol 4-phosphate. 2-C-Methyl-D-erythritol 4-phosphate + NADP+ <=> 1-Deoxy-D-xylulose 5-phosphate + NADPH + H+ (R05688, EC 1.1.1.267). Catalysed by 1-deoxy-D-xylulose-5-phosphate reductoisomerase: M062_19310.
3) 2-C-Methyl-D-erythritol 4-phosphate <=> 4-(Cytidine 5'-diphospho)-2-C-methyl-D-erythritol. 2-C-Methyl-D-erythritol 4-phosphate + CTP <=> 4-(Cytidine 5'-diphospho)-2-C-methyl-D-erythritol + Diphosphate (R05633, EC 2.7.7.60). Catalysed by 2-C-methyl-D-erythritol 4-phosphate cytidylyltransferase: ispD (M062_19225).
4) 4-(Cytidine 5'-diphospho)-2-C-methyl-D-erythritol <=> 2-Phospho-4-(cytidine 5'-diphospho)-2-C-methyl-D-erythritol. 4-(Cytidine 5'-diphospho)-2-C-methyl-D-erythritol + ATP <=> 2-Phospho-4-(cytidine 5'-diphospho)-2-C-methyl-D-erythritol + ADP (R05634, EC 2.7.1.148). Catalysed by 4-diphosphocytidyl-2-C-methyl-D-erythritol kinase: ipk (M062_24585).
5) 2-Phospho-4-(cytidine 5'-diphospho)-2-C-methyl-D-erythritol <=> 2-C-Methyl-D-erythritol 2,4-cyclodiphosphate. 2-Phospho-4-(cytidine 5'-diphospho)-2-C-methyl-D-erythritol <=> 2-C-Methyl-D-erythritol 2,4-cyclodiphosphate + CMP (R05637, EC 4.6.1.12). Catalysed by 2-C-methyl-D-erythritol 2,4-cyclodiphosphate synthase: ispF (M062_19195).
6) 2-C-Methyl-D-erythritol 2,4-cyclodiphosphate <=> 1-Hydroxy-2-methyl-2-butenyl 4-diphosphate. 2-C-Methyl-D-erythritol 2,4-cyclodiphosphate + 2 Reduced ferredoxin <=> 1-Hydroxy-2-methyl-2-butenyl 4-diphosphate + H2O + 2 Oxidized ferredoxin (R08689, EC 1.17.7.1). Catalysed by (E)-4-hydroxy-3-methylbut-2-enyl-diphosphate synthase: M062_20100. Alternatively: 1-Hydroxy-2-methyl-2-butenyl 4-diphosphate + H2O + Oxidized flavodoxin <=> 2-C-Methyl-D-erythritol 2,4-cyclodiphosphate + Reduced flavodoxin (R10859, EC 1.17.7.3). Catalysed by (E)-4-hydroxy-3-methylbut-2-enyl-diphosphate synthase: M062_20100.
7) 1-Hydroxy-2-methyl-2-butenyl 4-diphosphate <=> Isopentenyl diphosphate. 1-Hydroxy-2-methyl-2-butenyl 4-diphosphate + 2 Reduced ferredoxin + 2 H+ <=> Isopentenyl diphosphate + 2 Oxidized ferredoxin + H2O (R05884, EC 1.17.7.4). Catalysed by 4-hydroxy-3-methylbut-2-en-1-yl diphosphate reductase: M062_23995.
8) Isopentenyl diphosphate <=> Dimethylallyl diphosphate. Reaction R01123. No gene is listed for this step.

[Lysine degradation, bacteria, L-lysine => glutarate => succinate/acetyl-CoA (module M00957, partly present)]
1) L-Lysine <=> 5-Aminopentanamide. Reaction R00449. No gene is listed for this step.
2) 5-Aminopentanamide <=> 5-Aminopentanoate. Reaction R02273. No gene is listed for this step.
3) 5-Aminopentanoate <=> 5-Oxopentanoate. 5-Aminopentanoate + 2-Oxoglutarate <=> 5-Oxopentanoate + L-Glutamate (R02274, EC 2.6.1.48). Catalysed by 5-aminovalerate/4-aminobutyrate aminotransferase: M062_01310.
4) 5-Oxopentanoate <=> Glutarate. 5-Oxopentanoate + NAD+ + H2O <=> Glutarate + NADH + H+ (R02401, EC 1.2.1.20). Catalysed by succinate-semialdehyde dehydrogenase / glutarate-semialdehyde dehydrogenase: gabD (M062_01305).
5) Glutarate + 2-Oxoglutarate <=> (S)-2-Hydroxyglutarate + Succinate. Reaction R12216. No gene is listed for this step.
6) (S)-2-Hydroxyglutarate <=> 2-Oxoglutarate. Reaction R12217. No gene is listed for this step.
7) From the product of step 4: Glutarate <=> Glutaryl-CoA. Glutarate + Succinyl-CoA <=> Glutaryl-CoA + Succinate (R13035, EC 2.8.3.-). Catalysed by glutaryl-CoA transferase: M062_02230.
8) Glutaryl-CoA <=> Crotonoyl-CoA. Glutaryl-CoA + Electron-transferring flavoprotein <=> Crotonoyl-CoA + Reduced electron-transferring flavoprotein + CO2 (R02488, EC 1.3.8.6). Catalysed by glutaryl-CoA dehydrogenase: M062_02235.
